Metabolic pathways - Oryza brachyantha (malo sina) (part 11 of 13)
KEGG pathway obr01100
Organism: Oryza brachyantha (malo sina) (Eukaryotes > Plants > Monocots > Grass family)
The steps and any description are KEGG's general ones. This genome's genes are matched to them by orthology.

## Further reactions
* dTMP <=> dTDP. dTDP + H2O <=> dTMP + Orthophosphate (R02092, EC 3.6.1.5). Catalysed by apyrase: 102716237, 102718637; apyrase: 102699633, 102708017, 102710425, 102711794.
* dTDP <=> dTTP. dTTP + H2O <=> dTDP + Orthophosphate (R02095, EC 3.6.1.5). Catalysed by apyrase: 102716237, 102718637; apyrase: 102699633, 102708017, 102710425, 102711794.
* dTTP <=> dTMP. dTTP + H2O <=> dTMP + Diphosphate (R11323, EC 3.6.1.9). Catalysed by ectonucleotide pyrophosphatase/phosphodiesterase family member 1/3: 102700578.
* Thymidine <=> dTMP. dTMP + H2O <=> Thymidine + Orthophosphate (R01569, EC 3.1.3.5, 3.1.3.89). Catalysed by 5'/3'-nucleotidase: 102713705, 102721291; 5'-deoxynucleotidase: 102699833, 102710845.
* 8-Amino-7-oxononanoate <=> 7,8-Diaminononanoate. Spermidine + 8-Amino-7-oxononanoate <=> N-(3-Aminopropyl)-4-aminobutanal + 7,8-Diaminononanoate (R13517, EC 2.6.1.127). Catalysed by bifunctional dethiobiotin synthetase / spermidine---8-amino-7-oxononanoate transaminase: 102716523.
* 7,8-Diaminononanoate <=> 8-Amino-7-(carboxyamino)nonanoate. 7,8-Diaminononanoate + CO2 <=> 8-Amino-7-(carboxyamino)nonanoate (R12933, EC 6.3.3.3). Catalysed by bifunctional dethiobiotin synthetase / spermidine---8-amino-7-oxononanoate transaminase: 102716523.
* Biotin <=> Biotinyl-5'-AMP. ATP + Biotin <=> Diphosphate + Biotinyl-5'-AMP (R01074, EC 6.3.4.10, 6.3.4.11, 6.3.4.15, 6.3.4.9). Catalysed by biotin---protein ligase: 102717040.
* Biotinyl-5'-AMP <=> Holo-[carboxylase]. Biotinyl-5'-AMP + Apo-[carboxylase] <=> AMP + Holo-[carboxylase] (R05145, EC 6.3.4.10, 6.3.4.11, 6.3.4.15, 6.3.4.9). Catalysed by biotin---protein ligase: 102717040.
* Allantoate <=> (S)-Ureidoglycine. Allantoate + H2O <=> (S)-Ureidoglycine + Ammonia + CO2 (R02423, EC 3.5.3.9). Catalysed by allantoate deiminase: 102702768.
* (S)-Ureidoglycine <=> (S)-Ureidoglycolate. (S)-Ureidoglycine + H2O <=> (S)-Ureidoglycolate + Ammonia (R05554, EC 3.5.3.26). Catalysed by (S)-ureidoglycine aminohydrolase: 102715318.
* (S)-Ureidoglycolate <=> Ammonia + Glyoxylate. (S)-Ureidoglycolate + H2O <=> Glyoxylate + 2 Ammonia + CO2 (R00469, EC 3.5.1.116). Catalysed by ureidoglycolate amidohydrolase: 102704859.
* Urea <=> HCO3-. Urea + 2 H2O <=> HCO3- + 2 Ammonia (R13420, EC 3.5.1.5). Catalysed by urease: 102699704.
* HCO3- <=> CO2. HCO3- + H+ <=> CO2 + H2O (R10092, EC 4.2.1.1). Catalysed by carbonic anhydrase: 102701309, 102717645; carbonic anhydrase: 102704023, 102705748, 102706281, 102707463, 102708079, 102708549, 102716330, 102719227, 102720831, 102722418.
* ADP-glucose <=> D-Glucose 1-phosphate. ADP-glucose + H2O <=> AMP + D-Glucose 1-phosphate (R00951, EC 3.6.1.21). Catalysed by ADP-sugar diphosphatase: 102715117.
* Starch <=> Dextrin. Starch <=> Dextrin + Maltose (R02112, EC 3.2.1.1, 3.2.1.2). Catalysed by alpha-amylase: 102709669, 102709950, 102712659, 102712931, 102713298, 102716470, 102716886, 102722834; beta-amylase: 102700377, 102705488, 102707698, 102715792, 102716428, 102718585, 102720395, 102722469.
* Maltodextrin <=> Maltose. Maltodextrin + H2O <=> Maltose (R11262, EC 3.2.1.1, 3.2.1.2). Catalysed by alpha-amylase: 102709669, 102709950, 102712659, 102712931, 102713298, 102716470, 102716886, 102722834; beta-amylase: 102700377, 102705488, 102707698, 102715792, 102716428, 102718585, 102720395, 102722469.
* Maltose <=> D-Glucose. Maltose + H2O <=> 2 D-Glucose (R00028, EC 3.2.1.20). Catalysed by alpha-glucosidase: 102709187, 121054696.
* Maltose <=> D-Glucose. Amylose + n D-Glucose <=> n Maltose (R05196, EC 2.4.1.25). Catalysed by 4-alpha-glucanotransferase: 102720896, 102722230.
* 6-Pyruvoyltetrahydropterin <=> 6-Lactoyl-5,6,7,8-tetrahydropterin. 6-Lactoyl-5,6,7,8-tetrahydropterin + NADP+ <=> 6-Pyruvoyltetrahydropterin + NADPH + H+ (R04285, EC 1.1.1.184). Catalysed by carbonyl reductase 1: 102715443, 102718517, 102720045.
* 7,8-Dihydrobiopterin <=> Sepiapterin. 7,8-Dihydrobiopterin + NADP+ <=> Sepiapterin + NADPH + H+ (R02975, EC 1.1.1.184). Catalysed by carbonyl reductase 1: 102715443, 102718517, 102720045.
* 4a-Hydroxytetrahydrobiopterin <=> Dihydrobiopterin. 4a-Hydroxytetrahydrobiopterin <=> Dihydrobiopterin + H2O (R04734, EC 4.2.1.96). Catalysed by 4a-hydroxytetrahydrobiopterin dehydratase: 102718219.
* O-Acetyl-L-serine <=> S-Sulfo-L-cysteine. O-Acetyl-L-serine + Thiosulfate <=> S-Sulfo-L-cysteine + Acetate (R03132, EC 2.5.1.144). Catalysed by S-sulfo-L-cysteine synthase (O-acetyl-L-serine-dependent): 102700846.
* Naringenin <=> Naringenin 7-O-beta-D-glucoside. Naringenin 7-O-beta-D-glucoside + H2O <=> Naringenin + beta-D-Glucose (R13081, EC 3.2.1.21). Catalysed by beta-glucosidase: 102708804, 102713860, 102715288, 102715564, 102718632, 102721514; beta-glucosidase: 102703947, 102705064, 102708240, 102708519, 102708703, 102712397, 102715255, 102717079.
* Apigenin <=> Luteolin. Apigenin + [Reduced NADPH---hemoprotein reductase] + Oxygen <=> Luteolin + [Oxidized NADPH---hemoprotein reductase] + H2O (R06537, EC 1.14.14.82). Catalysed by flavonoid 3'-monooxygenase: 102704205, 102716721.
* Apigenin <=> Naringenin. Naringenin + [Reduced NADPH---hemoprotein reductase] + Oxygen <=> Apigenin + [Oxidized NADPH---hemoprotein reductase] + 2 H2O (R12278, EC 1.14.19.76). Catalysed by flavone synthase II: 102714554, 102716963.
* Tyramine <=> 4-Hydroxyphenylacetaldehyde. Tyramine + H2O + Oxygen <=> 4-Hydroxyphenylacetaldehyde + Ammonia + Hydrogen peroxide (R02382, EC 1.4.3.21). Catalysed by primary-amine oxidase: 102700920, 102702003, 102710603, 102722483.
* Very-long-chain acyl-CoA <=> Very-long-chain trans-2,3-dehydroacyl-CoA. Very-long-chain acyl-CoA + NADP+ <=> Very-long-chain trans-2,3-dehydroacyl-CoA + NADPH + H+ (R10828, EC 1.3.1.93). Catalysed by very-long-chain enoyl-CoA reductase: 102717286.
* 1,3-Diaminopropane <=> 3-Aminopropanal. 1,3-Diaminopropane + Oxygen + H2O <=> 3-Aminopropanal + Ammonia + Hydrogen peroxide (R03139, EC 1.4.3.21). Catalysed by primary-amine oxidase: 102700920, 102702003, 102710603, 102722483.
* (S)-4-Hydroxymandelonitrile <=> Dhurrin. Dhurrin + H2O <=> (S)-4-Hydroxymandelonitrile + beta-D-Glucose (R10035, EC 3.2.1.21). Catalysed by beta-glucosidase: 102703023, 102703120, 102703683, 102703967, 102705942, 102706225, 102706291, 102709391, 102709511, 102711561, 102713188, 102713742, 102715791, 102715949, 102719355, 102720180, 102720460, 102720512, 102720788, 102721069; beta-glucosidase: 102708804, 102713860, 102715288, 102715564, 102718632, 102721514; beta-glucosidase: 102703947, 102705064, 102708240, 102708519, 102708703, 102712397, 102715255, 102717079.
* Sphinganine <=> Sphinganine 1-phosphate. ATP + Sphinganine <=> ADP + Sphinganine 1-phosphate (R02976, EC 2.7.1.91). Catalysed by sphingosine kinase: 102702113, 102721782.
* Sphinganine 1-phosphate <=> Ethanolamine phosphate. Sphinganine 1-phosphate <=> Ethanolamine phosphate + Hexadecanal (R02464, EC 4.1.2.27). Catalysed by sphinganine-1-phosphate aldolase: 102700932.
* Sphinganine <=> Dihydroceramide. Dihydroceramide + H2O <=> Fatty acid + Sphinganine (R06518, EC 3.5.1.23). Catalysed by dihydroceramidase: 102722197; neutral ceramidase: 102715249.
* Dihydroceramide <=> Phytoceramide. Dihydroceramide + 2 Ferrocytochrome b5 + Oxygen + 2 H+ <=> Phytoceramide + 2 Ferricytochrome b5 + H2O (R06526, EC 1.14.18.5). Catalysed by sphinganine C4-monooxygenase: 102699692, 102704594, 102720892.
* Sphinganine <=> Phytosphingosine. Sphinganine + 2 Ferrocytochrome b5 + Oxygen + 2 H+ <=> Phytosphingosine + 2 Ferricytochrome b5 + H2O (R06525, EC 1.14.18.5). Catalysed by sphinganine C4-monooxygenase: 102699692, 102704594, 102720892.
* Phytosphingosine <=> Phytoceramide. Phytoceramide + H2O <=> Fatty acid + Phytosphingosine (R06528, EC 3.5.1.23). Catalysed by neutral ceramidase: 102715249.
* N-Acylsphingosine <=> Ceramide 1-phosphate. ATP + N-Acylsphingosine <=> ADP + Ceramide 1-phosphate (R01495, EC 2.7.1.138). Catalysed by ceramide kinase: 102707007.
* N-Acylsphingosine <=> Sphingosine. Acyl-CoA + Sphingosine <=> CoA + N-Acylsphingosine (R01496, EC 2.3.1.291). Catalysed by ceramide synthase: 102702924.
* N-Acylsphingosine <=> Glucosylceramide. Glucosylceramide + H2O <=> D-Glucose + N-Acylsphingosine (R01498, EC 3.2.1.45). Catalysed by non-lysosomal glucosylceramidase: 102706789, 102714853, 102719405, 102720741.
* S-(Hydroxymethyl)glutathione <=> S-Formylglutathione. S-(Hydroxymethyl)glutathione + NAD+ <=> S-Formylglutathione + NADH + H+ (R06983, EC 1.1.1.284). Catalysed by S-(hydroxymethyl)glutathione dehydrogenase / alcohol dehydrogenase: 102714206, 102718434, 102718438, 102718720.
* S-Formylglutathione <=> Formate. S-Formylglutathione + H2O <=> Formate + Glutathione (R00527, EC 3.1.2.12). Catalysed by S-formylglutathione hydrolase: 102702704.
* (GlcNAc)2 (Man)5 (Asn)1 <=> (GlcNAc)3 (Man)5 (Asn)1. UDP-N-acetyl-D-glucosamine + G00012 <=> UDP + G00013 (R05983, EC 2.4.1.101). Catalysed by alpha-1,3-mannosyl-glycoprotein beta-1,2-N-acetylglucosaminyltransferase: 102714347.
* D-Galacturonate <=> 1-Phospho-alpha-D-galacturonate. ATP + D-Galacturonate <=> ADP + 1-Phospho-alpha-D-galacturonate (R01980, EC 2.7.1.44). Catalysed by galacturonokinase: 102717980.
* Molybdoenzyme molybdenum cofactor <=> Thio-molybdenum cofactor. Molybdoenzyme molybdenum cofactor + L-Cysteine + Reduced acceptor + H+ <=> Thio-molybdenum cofactor + L-Alanine + H2O + Acceptor (R11583, EC 2.8.1.9). Catalysed by molybdenum cofactor sulfurtransferase: 102708066.
* Dopamine <=> 3,4-Dihydroxyphenylacetaldehyde. Dopamine + H2O + Oxygen <=> 3,4-Dihydroxyphenylacetaldehyde + Ammonia + Hydrogen peroxide (R04300, EC 1.4.3.21). Catalysed by primary-amine oxidase: 102700920, 102702003, 102710603, 102722483.
* gamma-L-Glutamyl-L-cysteine <=> 5-Oxoproline + L-Cysteine (R02743, EC 4.3.2.9). Catalysed by gamma-glutamylcyclotransferase, plant: 102712078, 102720950.
* 5-Oxoproline <=> L-Glutamate. ATP + 5-Oxoproline + 2 H2O <=> ADP + Orthophosphate + L-Glutamate (R00251, EC 3.5.2.9). Catalysed by 5-oxoprolinase (ATP-hydrolysing): 102705845.
* Propanoate <=> Propanoyl-CoA. ATP + Propanoate + CoA <=> AMP + Diphosphate + Propanoyl-CoA (R00925, EC 6.2.1.1). Catalysed by acetyl-CoA synthetase: 102701889, 102703488.
* D-Tagatose 6-phosphate <=> D-Tagatose 1,6-bisphosphate. D-Tagatose 6-phosphate + ATP <=> D-Tagatose 1,6-bisphosphate + ADP (R03236, EC 2.7.1.11). Catalysed by 6-phosphofructokinase 1: 102700095, 102703031, 102706889, 102712113, 102712812, 102713489, 102717733, 102719110, 102721849, 102722800.
* D-Tagatose 6-phosphate <=> D-Tagatose 1,6-bisphosphate. CTP + D-Tagatose 6-phosphate <=> CDP + D-Tagatose 1,6-bisphosphate (R03237, EC 2.7.1.11). Catalysed by 6-phosphofructokinase 1: 102700095, 102703031, 102706889, 102712113, 102712812, 102713489, 102717733, 102719110, 102721849, 102722800.
* D-Tagatose 6-phosphate <=> D-Tagatose 1,6-bisphosphate. UTP + D-Tagatose 6-phosphate <=> UDP + D-Tagatose 1,6-bisphosphate (R03238, EC 2.7.1.11). Catalysed by 6-phosphofructokinase 1: 102700095, 102703031, 102706889, 102712113, 102712812, 102713489, 102717733, 102719110, 102721849, 102722800.
* D-Tagatose 6-phosphate <=> D-Tagatose 1,6-bisphosphate. ITP + D-Tagatose 6-phosphate <=> IDP + D-Tagatose 1,6-bisphosphate (R03239, EC 2.7.1.11). Catalysed by 6-phosphofructokinase 1: 102700095, 102703031, 102706889, 102712113, 102712812, 102713489, 102717733, 102719110, 102721849, 102722800.
* 1D-myo-Inositol 1,4-bisphosphate <=> myo-Inositol 4-phosphate. 1D-myo-Inositol 1,4-bisphosphate + H2O <=> myo-Inositol 4-phosphate + Orthophosphate (R03393, EC 3.1.3.57). Catalysed by 3'(2'), 5'-bisphosphate nucleotidase / inositol polyphosphate 1-phosphatase: 102699826, 102700102.
* myo-Inositol 4-phosphate <=> myo-Inositol. myo-Inositol 4-phosphate + H2O <=> myo-Inositol + Orthophosphate (R01186, EC 3.1.3.25). Catalysed by inositol-phosphate phosphatase / L-galactose 1-phosphate phosphatase: 102705514; inositol-phosphate phosphatase / L-galactose 1-phosphate phosphatase / histidinol-phosphatase: 102719163.
* D-myo-Inositol 1,4,5-trisphosphate <=> 1D-myo-Inositol 1,3,4,5-tetrakisphosphate. 1D-myo-Inositol 1,3,4,5-tetrakisphosphate + H2O <=> D-myo-Inositol 1,4,5-trisphosphate + Orthophosphate (R03434, EC 3.1.3.62). Catalysed by multiple inositol-polyphosphate phosphatase / 2,3-bisphosphoglycerate 3-phosphatase: 102712072.
* 1D-myo-Inositol 1,3,4,5-tetrakisphosphate <=> 1D-myo-Inositol 1,3,4-trisphosphate. ATP + 1D-myo-Inositol 1,3,4-trisphosphate <=> ADP + 1D-myo-Inositol 1,3,4,5-tetrakisphosphate (R03428, EC 2.7.1.159). Catalysed by inositol-1,3,4-trisphosphate 5/6-kinase / inositol-tetrakisphosphate 1-kinase: 102699763, 102705982, 102706787, 102709030, 102711679; inositol-1,3,4-trisphosphate 5/6-kinase: 102702781.
* D-myo-Inositol 1,4,5-trisphosphate <=> 1D-myo-Inositol 1,4,5,6-tetrakisphosphate. ATP + D-myo-Inositol 1,4,5-trisphosphate <=> ADP + 1D-myo-Inositol 1,4,5,6-tetrakisphosphate (R05800, EC 2.7.1.151). Catalysed by inositol-polyphosphate multikinase: 102703374.
* 1D-myo-Inositol 1,4,5,6-tetrakisphosphate <=> 1D-myo-Inositol 1,3,4,5,6-pentakisphosphate. ATP + 1D-myo-Inositol 1,4,5,6-tetrakisphosphate <=> ADP + 1D-myo-Inositol 1,3,4,5,6-pentakisphosphate (R05801, EC 2.7.1.151). Catalysed by inositol-polyphosphate multikinase: 102703374.
* 1D-myo-Inositol 3-phosphate <=> myo-Inositol. ATP + myo-Inositol <=> ADP + 1D-myo-Inositol 3-phosphate (R07279, EC 2.7.1.64). Catalysed by 1D-myo-inositol 3-kinase: 102706929.
* Agmatine <=> N-Carbamoylputrescine. Agmatine + H2O <=> N-Carbamoylputrescine + Ammonia (R01416, EC 3.5.3.12). Catalysed by agmatine deiminase: 102716120.
* N-Carbamoylputrescine <=> Putrescine. N-Carbamoylputrescine + H2O <=> Putrescine + CO2 + Ammonia (R01152, EC 3.5.1.53). Catalysed by N-carbamoylputrescine amidase: 102705461, 102708415.
* 4-Aminobutyraldehyde <=> 4-Aminobutanoate. 4-Aminobutyraldehyde + NADP+ + H2O <=> 4-Aminobutanoate + NADPH + H+ (R01986, EC 1.2.1.3). Catalysed by aldehyde dehydrogenase (NAD+): 102704156, 102706376, 102709054, 102711774, 102712051, 102712119, 102718507; aldehyde dehydrogenase family 7 member A1: 102721194.
* 4-Aminobutyraldehyde <=> 4-Aminobutanoate. 4-Aminobutyraldehyde + NAD+ + H2O <=> 4-Aminobutanoate + NADH + H+ (R02549, EC 1.2.1.3). Catalysed by aldehyde dehydrogenase (NAD+): 102704156, 102706376, 102709054, 102711774, 102712051, 102712119, 102718507; aldehyde dehydrogenase family 7 member A1: 102721194.
* N-Methylputrescine <=> 1-Methylpyrrolinium. N-Methylputrescine + Oxygen + H+ <=> 1-Methylpyrrolinium + Hydrogen peroxide + Ammonia (R04027, EC 1.4.3.21). Catalysed by primary-amine oxidase: 102700920, 102702003, 102710603, 102722483.
* Spermidine <=> 1,3-Diaminopropane + 4-Aminobutyraldehyde. Spermidine + Oxygen + H2O <=> 1,3-Diaminopropane + 4-Aminobutyraldehyde + Hydrogen peroxide (R01914, EC 1.5.3.14). Catalysed by polyamine oxidase: 102722471, 102722749.
* Spermidine <=> Putrescine. Spermidine + Oxygen + H2O <=> Putrescine + 3-Aminopropanal + Hydrogen peroxide (R09077, EC 1.5.3.17). Catalysed by polyamine oxidase: 102710582, 102711526, 102711798.
* 3,4-Dihydroxymandelaldehyde <=> 3,4-Dihydroxyphenylethyleneglycol. 3,4-Dihydroxyphenylethyleneglycol + NAD+ <=> 3,4-Dihydroxymandelaldehyde + NADH + H+ (R04880, EC 1.1.1.1). Catalysed by alcohol dehydrogenase: 102703840, 102722613; S-(hydroxymethyl)glutathione dehydrogenase / alcohol dehydrogenase: 102714206, 102718434, 102718438, 102718720; alcohol dehydrogenase class-P: 102719808, 102720087, 102720369.
* L-Glutamate 5-semialdehyde <=> L-Glutamate. L-Glutamate 5-semialdehyde + NAD+ + H2O <=> L-Glutamate + NADH + H+ (R00245, EC 1.2.1.88). Catalysed by 1-pyrroline-5-carboxylate dehydrogenase: 102712818.
* 3'-Phosphoadenylyl sulfate <=> Adenylyl sulfate. 3'-Phosphoadenylyl sulfate + H2O <=> Adenylyl sulfate + Orthophosphate (R00508, EC 3.1.3.7). Catalysed by 3'(2'), 5'-bisphosphate nucleotidase: 102699878, 102707282, 102716890; 3'(2'), 5'-bisphosphate nucleotidase / inositol polyphosphate 1-phosphatase: 102699826, 102700102.
* alpha-D-Galactose 1-phosphate <=> UDP-alpha-D-galactose. UTP + alpha-D-Galactose 1-phosphate <=> Diphosphate + UDP-alpha-D-galactose (R00502, EC 2.7.7.64). Catalysed by UDP-sugar pyrophosphorylase: 102704348.
* UDP-L-arabinose <=> UDP-L-arabinofuranose (R09009, EC 5.4.99.30). Catalysed by reversibly glycosylated polypeptide / UDP-arabinopyranose mutase: 102700879, 102705735, 102720229.
* Arabinan <=> L-Arabinose. Arabinan + H2O <=> Arabinan + L-Arabinose (R01762, EC 3.2.1.55). Catalysed by alpha-L-arabinofuranosidase: 102709684, 102710190, 102715290, 102716270, 102716549, 102720723, 121055716.
* UDP-D-galacturonate <=> Pectin. n UDP-D-galacturonate <=> n UDP + Pectin (R05191, EC 2.4.1.43). Catalysed by alpha-1,4-galacturonosyltransferase: 102699303, 102699471, 102699532, 102704154, 102705079, 102705198, 102705641, 102706314, 102708664, 102710929, 102715459, 102715771, 102716333, 102717144, 102718908, 102721192.
* Lactose <=> alpha-D-Glucose + D-Galactose. Lactose + H2O <=> alpha-D-Glucose + D-Galactose (R01678, EC 3.2.1.23). Catalysed by beta-galactosidase: 102700289; beta-galactosidase: 102700340.
* UDP-alpha-D-galactose <=> alpha-D-Galactosyl-(1->3)-1D-myo-inositol. UDP-alpha-D-galactose + myo-Inositol <=> UDP + alpha-D-Galactosyl-(1->3)-1D-myo-inositol (R01192, EC 2.4.1.123). Catalysed by inositol 3-alpha-galactosyltransferase: 102706457, 102722231.
* alpha-D-Galactosyl-(1->3)-1D-myo-inositol <=> Raffinose. alpha-D-Galactosyl-(1->3)-1D-myo-inositol + Sucrose <=> myo-Inositol + Raffinose (R02411, EC 2.4.1.82). Catalysed by raffinose synthase: 102706183, 102707250, 102718842, 102722414, 102722973.
* Raffinose <=> Sucrose. Raffinose + H2O <=> D-Galactose + Sucrose (R01103, EC 3.2.1.22). Catalysed by alpha-galactosidase: 102702220, 102705647, 102708369, 102708454.
* Raffinose <=> Melibiose. Raffinose + H2O <=> Melibiose + D-Fructose (R02410, EC 3.2.1.26). Catalysed by beta-fructofuranosidase: 102701350, 102702552, 102704693, 102706307, 102707396, 102708029, 102713297, 102717150.
* Melibiose <=> D-Glucose. Melibiose + H2O <=> D-Galactose + D-Glucose (R01101, EC 3.2.1.22). Catalysed by alpha-galactosidase: 102702220, 102705647, 102708369, 102708454.
* Raffinose <=> Stachyose. alpha-D-Galactosyl-(1->3)-1D-myo-inositol + Raffinose <=> myo-Inositol + Stachyose (R03418, EC 2.4.1.67). Catalysed by stachyose synthetase: 102717476.
* Stachyose <=> D-Gal alpha 1->6D-Gal alpha 1->6D-Glucose. Stachyose + H2O <=> D-Gal alpha 1->6D-Gal alpha 1->6D-Glucose + D-Fructose (R03635, EC 3.2.1.26). Catalysed by beta-fructofuranosidase: 102701350, 102702552, 102704693, 102706307, 102707396, 102708029, 102713297, 102717150.
* D-Gal alpha 1->6D-Gal alpha 1->6D-Glucose <=> D-Galactose. D-Gal alpha 1->6D-Gal alpha 1->6D-Glucose + H2O <=> D-Galactose + Melibiose (R05549, EC 3.2.1.22). Catalysed by alpha-galactosidase: 102702220, 102705647, 102708369, 102708454.
* Raffinose <=> Stachyose. Stachyose + H2O <=> Raffinose + D-Galactose (R03634, EC 3.2.1.22). Catalysed by alpha-galactosidase: 102702220, 102705647, 102708369, 102708454.
* 1-Alkyl-2-acylglycerol <=> 1-Alkyl-2-acylglycerophosphoethanolamine. CDP-ethanolamine + 1-Alkyl-2-acylglycerol <=> CMP + 1-Alkyl-2-acylglycerophosphoethanolamine (R06364, EC 2.7.8.1). Catalysed by ethanolaminephosphotransferase: 102709707, 102710791.
* sn-Glycerol 3-phosphate <=> Glycerol. sn-Glycerol 3-phosphate + H2O <=> Glycerol + Orthophosphate (R00841, EC 3.1.3.21). Catalysed by (DL)-glycerol-3-phosphatase: 102703324.
* sn-Glycerol 3-phosphate <=> Glycerone phosphate. sn-Glycerol 3-phosphate + NAD+ <=> Glycerone phosphate + NADH + H+ (R00842, EC 1.1.1.8). Catalysed by glycerol-3-phosphate dehydrogenase (NAD+): 102702425, 102708484, 102710128, 102712033, 102719781.
* sn-Glycerol 3-phosphate <=> Glycerol. ATP + Glycerol <=> ADP + sn-Glycerol 3-phosphate (R00847, EC 2.7.1.30). Catalysed by glycerol kinase: 102709270.
* sn-Glycerol 3-phosphate <=> Glycerone phosphate. sn-Glycerol 3-phosphate + FAD <=> Glycerone phosphate + FADH2 (R00848, EC 1.1.5.3). Catalysed by glycerol-3-phosphate dehydrogenase: 102713819.
* 2-Acetyl-1-alkyl-sn-glycero-3-phosphocholine <=> 1-Organyl-2-lyso-sn-glycero-3-phosphocholine. Acetyl-CoA + 1-Organyl-2-lyso-sn-glycero-3-phosphocholine <=> CoA + 2-Acetyl-1-alkyl-sn-glycero-3-phosphocholine (R03437, EC 2.3.1.67). Catalysed by lysophosphatidylcholine acyltransferase / lyso-PAF acetyltransferase: 102710127, 102718000, 102720756; lysophospholipid acyltransferase: 102714528.
* 1-Organyl-2-lyso-sn-glycero-3-phosphocholine <=> 1-Radyl-2-acyl-sn-glycero-3-phosphocholine. Acyl-CoA + 1-Organyl-2-lyso-sn-glycero-3-phosphocholine <=> CoA + 1-Radyl-2-acyl-sn-glycero-3-phosphocholine (R03438, EC 2.3.1.23). Catalysed by lysophosphatidylcholine acyltransferase / lyso-PAF acetyltransferase: 102710127, 102718000, 102720756.
* 1-Organyl-2-lyso-sn-glycero-3-phosphocholine <=> 1-Radyl-2-acyl-sn-glycero-3-phosphocholine. 1-Radyl-2-acyl-sn-glycero-3-phosphocholine + H2O <=> 1-Organyl-2-lyso-sn-glycero-3-phosphocholine + Carboxylate (R07387, EC 3.1.1.4). Catalysed by secretory phospholipase A2: 102709828; TAG lipase / steryl ester hydrolase / phospholipase A2 / LPA acyltransferase: 102701344, 102703733.
* 1,2-Diacyl-sn-glycerol <=> Phosphatidate. ATP + 1,2-Diacyl-sn-glycerol <=> ADP + Phosphatidate (R02240, EC 2.7.1.107). Catalysed by diacylglycerol kinase (ATP): 102701152, 102705967, 102707511, 102708292, 102717364, 102717959, 102720228, 102722344.
* 1,2-Diacyl-3-beta-D-galactosyl-sn-glycerol <=> 1,2-Diacyl-sn-glycerol. UDP-alpha-D-galactose + 1,2-Diacyl-sn-glycerol <=> UDP + 1,2-Diacyl-3-beta-D-galactosyl-sn-glycerol (R02691, EC 2.4.1.46). Catalysed by 1,2-diacylglycerol 3-beta-galactosyltransferase: 102704776, 102712378, 102717644.
* 1,2-Diacyl-sn-glycerol <=> Triacylglycerol. Phospholipid + 1,2-Diacyl-sn-glycerol <=> Lysophospholipid + Triacylglycerol (R05333, EC 2.3.1.158). Catalysed by phospholipid:diacylglycerol acyltransferase: 102703714.
* 1,2-Diacyl-3-beta-D-galactosyl-sn-glycerol <=> Digalactosyl-diacylglycerol. 1,2-Diacyl-3-beta-D-galactosyl-sn-glycerol + UDP-alpha-D-galactose <=> Digalactosyl-diacylglycerol + UDP (R04469, EC 2.4.1.241). Catalysed by digalactosyldiacylglycerol synthase: 102706456, 102709991, 102711343, 102713684, 102722841.
* 1,2-Diacyl-3-beta-D-galactosyl-sn-glycerol <=> 1,2-Diacyl-3-O-[beta-D-galactosyl-(1->6)-beta-D-galactosyl]-sn-glycerol. 2 1,2-Diacyl-3-beta-D-galactosyl-sn-glycerol <=> 1,2-Diacyl-3-O-[beta-D-galactosyl-(1->6)-beta-D-galactosyl]-sn-glycerol + 1,2-Diacyl-sn-glycerol (R04472, EC 2.4.1.184). Catalysed by galactolipid galactosyltransferase: 102721407.
* delta-Carotene <=> epsilon-Carotene (R07840, EC 5.5.1.18). Catalysed by lycopene epsilon-cyclase: 102717564.
* 3-(Methylthio)propanoate <=> 1,2-Dihydroxy-5-(methylthio)pent-1-en-3-one. 1,2-Dihydroxy-5-(methylthio)pent-1-en-3-one + Oxygen <=> 3-(Methylthio)propanoate + Formate + CO (R07363, EC 1.13.11.53). Catalysed by 1,2-dihydroxy-3-keto-5-methylthiopentene dioxygenase: 102715462, 102719518, 102719799.
* Phytic acid <=> 1-Diphosinositol pentakisphosphate. ATP + Phytic acid <=> ADP + 1-Diphosinositol pentakisphosphate (R05799, EC 2.7.4.24). Catalysed by inositol-hexakisphosphate/diphosphoinositol-pentakisphosphate 1-kinase: 102716945, 102719534.
* 5-PP-InsP5 <=> 1D-myo-Inositol 1,5-bis(diphosphate) 2,3,4,6-tetrakisphosphate. ATP + 5-PP-InsP5 <=> ADP + 1D-myo-Inositol 1,5-bis(diphosphate) 2,3,4,6-tetrakisphosphate (R08964, EC 2.7.4.24). Catalysed by inositol-hexakisphosphate/diphosphoinositol-pentakisphosphate 1-kinase: 102716945, 102719534.
* Pelargonidin <=> Pelargonidin 3-O-glucoside + UDP. Pelargonidin + UDP-glucose <=> Pelargonidin 3-O-glucoside + UDP (R06534, EC 2.4.1.115). Catalysed by anthocyanidin 3-O-glucosyltransferase: 102711363, 121054737.
* Lactosylceramide <=> Globotriaosylceramide. H2O + Globotriaosylceramide <=> D-Galactose + Lactosylceramide (R05961, EC 3.2.1.22). Catalysed by alpha-galactosidase: 102702220, 102705647, 102708369, 102708454.
* Globotriaosylceramide <=> Globoside. H2O + Globoside <=> N-Acetyl-D-galactosamine + Globotriaosylceramide (R05963, EC 3.2.1.52). Catalysed by hexosaminidase: 102703737, 102705363, 102715307, 102718087.
* Globoside <=> IV4-alpha-Gal-Gb4Cer. UDP-D-galactose + Globoside <=> UDP + IV4-alpha-Gal-Gb4Cer (R11376, EC 2.4.1.228). Catalysed by lactosylceramide 4-alpha-galactosyltransferase: 102717891.
* NORint <=> NOR2 antigen. UDP-D-galactose + NORint <=> UDP + NOR2 antigen (R11377, EC 2.4.1.228). Catalysed by lactosylceramide 4-alpha-galactosyltransferase: 102717891.
* GM2 <=> GM1. GM1 + H2O <=> GM2 + D-Galactose (R06010, EC 3.2.1.23). Catalysed by beta-galactosidase: 102700340.
* GM3 <=> GM2. GM2 + H2O <=> GM3 + N-Acetyl-D-galactosamine (R06004, EC 3.2.1.52). Catalysed by hexosaminidase: 102703737, 102705363, 102715307, 102718087.
* Pectate <=> D-Galacturonate. Pectate + H2O <=> D-Galacturonate + Pectate (R01982, EC 3.2.1.15, 3.2.1.67). Catalysed by polygalacturonase: 102701705, 102705334, 102707910, 102708193, 102712549, 102713098, 102713790, 102714204, 102715538, 102716646; galacturan 1,4-alpha-galacturonidase: 102700259, 102703551, 102705347, 102715311, 102717291, 102719025, 102720715, 102720995.
* Pectate <=> 4-(4-Deoxy-alpha-D-gluc-4-enuronosyl)-D-galacturonate. Pectate <=> 4-(4-Deoxy-alpha-D-gluc-4-enuronosyl)-D-galacturonate + Pectate (R02361, EC 4.2.2.2). Catalysed by pectate lyase: 102699823, 102701828, 102704427, 102707157, 102708613, 102708803, 102716151, 102720197.
* Choline phosphate <=> Choline. Choline phosphate + H2O <=> Choline + Orthophosphate (R06871, EC 3.1.3.75). Catalysed by phosphoethanolamine/phosphocholine phosphatase: 102716824.
* Phosphatidylethanolamine <=> Phosphatidate. Phosphatidylethanolamine + H2O <=> Ethanolamine + Phosphatidate (R02051, EC 3.1.4.4). Catalysed by phospholipase D1/2: 102703136, 102706828, 102707309, 102707805, 102708364, 102708773, 102709488, 102710339, 102710431, 102711051, 102712182, 102712457, 102713915, 102714193, 102715000, 102721888, 102722297; phospholipase D3/4: 102715952.
* Phosphatidylethanolamine <=> Phosphatidylserine. Phosphatidylethanolamine + L-Serine <=> Phosphatidylserine + Ethanolamine (R07376, EC 2.7.8.29). Catalysed by phosphatidylserine synthase 2: 102705851, 102712813, 102722731.
* CDP-diacylglycerol <=> Phosphatidylglycerophosphate. CDP-diacylglycerol + sn-Glycerol 3-phosphate <=> CMP + Phosphatidylglycerophosphate (R01801, EC 2.7.8.5). Catalysed by CDP-diacylglycerol---glycerol-3-phosphate 3-phosphatidyltransferase: 102712153.
* Phosphatidylglycerophosphate <=> Phosphatidylglycerol. Phosphatidylglycerophosphate + H2O <=> Phosphatidylglycerol + Orthophosphate (R02029, EC 3.1.3.27). Catalysed by phosphatidylglycerophosphatase: 102714062.
* CDP-diacylglycerol + Phosphatidylglycerol <=> Cardiolipin. Phosphatidylglycerol + CDP-diacylglycerol <=> Cardiolipin + CMP (R02030, EC 2.7.8.41). Catalysed by cardiolipin synthase (CMP-forming): 102705298.
* D-Glucose 6-phosphate <=> D-Glucose. ATP + D-Glucose <=> ADP + D-Glucose 6-phosphate (R00299, EC 2.7.1.1). Catalysed by hexokinase: 102703260, 102703706, 102707738, 102708539, 102711067, 102713210, 102714644, 102719589, 102720391, 102722808.
* D-Glucose 6-phosphate <=> D-Fructose 6-phosphate (R00771, EC 5.3.1.9). Catalysed by glucose-6-phosphate isomerase: 102700734, 102706554, 102718204.
* D-Glucose 6-phosphate <=> 1D-myo-Inositol 3-phosphate (R07324, EC 5.5.1.4). Catalysed by myo-inositol-1-phosphate synthase: 102701381, 102712622.
* Lactosylceramide <=> Glucosylceramide. Lactosylceramide + H2O <=> Glucosylceramide + D-Galactose (R03355, EC 3.2.1.23). Catalysed by beta-galactosidase: 102700289; beta-galactosidase: 102700340.
* Lactosylceramide sulfate <=> Gangliotriaosylceramide-II3 sulfate. Gangliotriaosylceramide-II3 sulfate + H2O <=> Lactosylceramide sulfate + N-Acetyl-D-galactosamine (R12963, EC 3.2.1.52). Catalysed by hexosaminidase: 102703737, 102705363, 102715307, 102718087.
* Glutathione <=> Cys-Gly. Glutathione + H2O <=> Cys-Gly + L-Glutamate (R00494, EC 3.4.19.13). Catalysed by gamma-glutamyltranspeptidase / glutathione hydrolase / leukotriene-C4 hydrolase: 102716918, 102717338.
* Cys-Gly <=> Glycine + L-Cysteine. Cys-Gly + H2O <=> L-Cysteine + Glycine (R00899, EC 3.4.11.1, 3.4.11.2). Catalysed by leucyl aminopeptidase: 102713786; aminopeptidase N: 102701931.
* Glutathione <=> (5-L-Glutamyl)-L-amino acid. Glutathione + L-Amino acid <=> Cys-Gly + (5-L-Glutamyl)-L-amino acid (R01262, EC 2.3.2.2). Catalysed by gamma-glutamyltranspeptidase / glutathione hydrolase / leukotriene-C4 hydrolase: 102716918, 102717338.
